Methionine and cysteine metabolism in Clostridium perfringens B str ATCC 3626
Subsystem of AGORA2 Clostridium perfringens B str ATCC 3626, a genome-scale metabolic model of Clostridium perfringens B str ATCC 3626, version 2.01. It holds 23 reactions and 27 genes.

1. 3-Mercaptolactate:NAD+ Oxidoreductase, EC 1.1.1.27
   3-Mercaptolactate + Nicotinamide adenine dinucleotide <=> proton + 3-mercaptopyruvate + Nicotinamide adenine dinucleotide - reduced  (cytosol)
   Genes: I6G60_RS00970 or AC1_RS14380
   MetaNetX MNXR69411

2. 3-Mercaptopyruvate:Cyanide Sulfurtransferase, EC 2.8.1.2
   3-mercaptopyruvate + Sulfite => Pyruvate + thiosulfate(2-)  (cytosol)
   Genes: AC1_RS03855
   Rhea 21743; KEGG R03105

3. 3-sulfolactate bisulfite-lyase
   3-Sulfolactate <=> proton + Pyruvate + Sulfite  (cytosol)
   Genes: gloA or AC1_RS01860

4. cysteine synthase (Thiosulfate), EC 2.5.1.47
   O-Acetyl-L-serine + Reduced thioredoxin + thiosulfate(2-) <=> Acetate + L-cysteine + proton + Sulfite + Oxidized thioredoxin  (cytosol)
   Genes: AC1_RS17415 or WP_003457497.1
   MetaNetX MNXR82091

5. Cysteine Desulfhydrase, EC 4.4.1.1
   L-cysteine + Water => Hydrogen sulfide + Ammonium + Pyruvate  (cytosol)
   Genes: AC1_RS07910 or WP_003457549.1
   MetaNetX MNXR82085

6. cysteine synthase, EC 2.5.1.47
   O-Acetyl-L-serine + Hydrogen sulfide => Acetate + L-cysteine + proton  (cytosol)
   Genes: AC1_RS17415 or WP_003457497.1
   MetaNetX MNXR30965

7. L-methionine-S-oxide reductase, reversible, EC 1.8.4.13, 1.8.4.14
   L-Methionine Sulfoxide + Reduced thioredoxin <=> Water + L-methionine + Oxidized thioredoxin  (cytosol)
   Genes: AC1_RS05950
   MetaNetX MNXR83306

8. Methionine Adenosyltransferase, EC 2.5.1.6
   ATP + Water + L-methionine => S-Adenosyl-L-methionine + hydrogenphosphate + Diphosphate  (cytosol)
   Genes: AC1_RS07300
   Rhea 21083; KEGG R00177; MetaNetX MNXR101407

9. S-Adenosyl-L-methionine DNA cytosine-5--methyltransferase
   S-Adenosyl-L-methionine + DNA cytosine => S-Adenosyl-L-homocysteine + DNA 5-methylcytosine + proton  (cytosol)
   Genes: AC1_RS07905
   MetaNetX MNXR59724

10. Adenosylhomocysteinase, EC 3.3.1.1
   S-Adenosyl-L-homocysteine + Water <=> Adenosine + L-homocysteine  (cytosol)
   Genes: AC1_RS06560 or (AC1_RS07790 or WP_003457673.1)
   MetaNetX MNXR578

11. Cystathionine Beta-Synthase, EC 4.2.1.22
   L-homocysteine + L-serine => L-cystathionine + Water  (cytosol)
   Genes: AC1_RS07915 or AC1_RS07915
   Rhea 10115; KEGG R01290; MetaNetX MNXR97019

12. Cystathionine G-Lyase, EC 4.4.1.1
   L-cystathionine + Water => 2-Oxobutanoate + L-cysteine + Ammonium  (cytosol)
   Genes: AC1_RS07910
   Rhea 14008; KEGG R01001; MetaNetX MNXR97012

13. cystathionine b-lyase, EC 4.4.1.8
   L-cystathionine + Water => L-homocysteine + Ammonium + Pyruvate  (cytosol)
   Genes: WP_003457549.1
   MetaNetX MNXR93712

14. homocysteine S-methyltransferase, EC 2.1.1.10
   S-Adenosyl-L-methionine + L-homocysteine => S-Adenosyl-L-homocysteine + proton + L-methionine  (cytosol)
   Genes: WP_003457158.1
   MetaNetX MNXR2929

15. S-adenosylhomocysteine nucleosidase reversible, EC 3.2.2.9
   S-Adenosyl-L-homocysteine + Water <=> Adenine + S-Ribosyl-L-homocysteine  (cytosol)
   Genes: (AC1_RS10580 or AC1_RS09550) and (AC1_RS10580 or AC1_RS09550)
   MetaNetX MNXR579

16. S-ribosylhomocysteine cleavage enzyme, EC 4.4.1.21
   S-Ribosyl-L-homocysteine => 4,5-dihydroxy-2,3-pentanedione + L-homocysteine  (cytosol)
   Genes: AC1_RS07920
   MetaNetX MNXR4623

17. Homocysteine Methyltransferase, EC 2.1.1.10
   L-homocysteine + S-Methyl-L-methionine => proton + 2 L-methionine  (cytosol)
   Genes: WP_003457158.1
   MetaNetX MNXR2930

18. 5-MethyltetrahydrofolateL-homocysteine S-methyltransferase, EC 2.1.1.13
   5-Methyltetrahydrofolate + L-homocysteine <=> proton + L-methionine + 5,6,7,8-Tetrahydrofolate  (cytosol)
   Genes: AC1_RS06815
   MetaNetX MNXR3495

19. S-adenosyl-L-methionine:S-adenosyl-L-methionine 3-amino-3-carboxypropyltransferase
   3 S-Adenosyl-L-methionine <=> 3 5-Methylthioadenosine + 4 proton + Nicotianamine  (cytosol)
   Genes: AC1_RS17415 or WP_003457497.1

20. 3-Mercaptopyruvate Sulfurtransferase, EC 2.8.1.2
   hydrogen cyanide + 3-mercaptopyruvate => proton + Pyruvate + thiocyanate  (cytosol)
   Genes: AC1_RS03855
   KEGG R03106; MetaNetX MNXR101422

21. Serine acetyltransferase (EC 2.3.1.30)
   Acetyl-CoA + L-serine => O-Acetyl-L-serine + Coenzyme A  (cytosol)
   Genes: AC1_RS17410 or AC1_RS01680
   MetaNetX MNXR4808

22. Sulfate reductase, EC 1.8.2.1
   2 Ferrocytochrome C + 2 proton + sulfate => 2 Ferricytochrome c + Water + Sulfite  (cytosol)
   MetaNetX MNXR69925

23. L-Serine Ammonia-Lyase Ec:4.3.1.17
   L-serine => Ammonium + Pyruvate  (cytosol)
   Genes: (AC1_RS14580 or AC1_RS15665) and (AC1_RS14585 or AC1_RS15660)
   MetaNetX MNXR84190

Genes: AC1_RS06560, AC1_RS07790, WP_003457673.1, AC1_RS10580, AC1_RS09550, AC1_RS07905, AC1_RS17415, WP_003457497.1, AC1_RS07910, WP_003457549.1, AC1_RS07915, WP_003457158.1, AC1_RS03855, I6G60_RS00970, AC1_RS14380, AC1_RS07300, AC1_RS05950, AC1_RS06815, AC1_RS07920, AC1_RS17410, AC1_RS01680, gloA, AC1_RS01860, AC1_RS14580, AC1_RS15665, AC1_RS14585, AC1_RS15660